One subsystem of blankName (saracardoso/Metabolic_Models), a genome-scale metabolic model of Homo sapiens: 37 reactions and 46 genes.

reaction | equation | compartment | EC | gene rule | PMID
MAR04239 | 2-oxoadipate + CoA + NAD+ -> CO2 + glutaryl-CoA + NADH | mitochondria | 1.2.4.2 | DLD and OGDH and DLST | 10676873
Acyl Coenzyme A Dehydrogenase for Glutaryl Coenzyme A, Forming Trans-Delta-2-Glutaryl Coenzyme A | FAD + glutaryl-CoA -> FADH2 + Trans-Delta-2-Glutaryl Coenzyme A | mitochondria | - | - | 16573641, 18348873, 16111821
Acyl Coenzyme A Dehydrogenase for Glutaryl Coenzyme A, Forming 3-Hydroxy-Glutaryl Coenzyme A | H2O + Trans-Delta-2-Glutaryl Coenzyme A -> 3-Hydroxy-Glutaryl Coenzyme A | mitochondria | - | - | 16573641, 18348873, 16111821
Formation of 3-Hydroxy-Glutarate | H2O + 3-Hydroxy-Glutaryl Coenzyme A -> CoA + H+ + 3-Hydroxy-Glutarate | mitochondria | - | - | 16573641, 18348873, 16111821
Formation of Glutaconyl Coenzyme A | FAD + glutaryl-CoA -> FADH2 + Glutaconyl Coenzyme A | mitochondria | - | - | 16573641, 18348873, 16111821, 15922108
Formation of Glutaconic Acid | H2O + Glutaconyl Coenzyme A -> CoA + H+ + Glutaconate | mitochondria | - | - | 16573641, 18348873, 16111821, 15922108
MAR04596 | 2-oxoadipate + glutamate <-> AKG + L-2-aminoadipate | cytosol | 2.6.1.39 | AADAT | 8087205
MAR06979 | AKG + N6,N6,N6-trimethyl-L-lysine + O2 -> 3-hydroxy-N6,N6,N6-trimethyl-L-lysine + CO2 + succinate | cytosol | 1.14.11.8 | TMLHE | -
MAR06980 | 3-hydroxy-N6,N6,N6-trimethyl-L-lysine + H+ -> 4-trimethylammoniobutanal + glycine | cytosol | 2.1.2.1 | SHMT2 | -
MAR06981 | 4-trimethylammoniobutanal + H2O + NAD+ -> gamma-butyrobetaine + 2 H+ + NADH | cytosol | 1.2.1.47 | ALDH9A1 | -
MAR06982 | AKG + gamma-butyrobetaine + O2 -> CO2 + L-carnitine + succinate | cytosol | 1.4.11.1 | BBOX1 | -
MAR04599 | 2-oxoadipate + H+ + lipoamide -> CO2 + S-glutaryldihydrolipoamide | mitochondria | 1.2.4.2 | OGDH or DHTKD1 or OGDHL | 10676873
MAR06415 | CoA + S-glutaryldihydrolipoamide -> dihydrolipoamide + glutaryl-CoA | mitochondria | 2.3.1.61 | DLST | 9620315
MAR04740 | 1-piperideine-6-carboxylate + H+ + H2O <-> 2-aminoadipate 6-semialdehyde | cytosol | 1.14.17.1 | - | 3443096, 3443096, 7759508, 7759508, 9763470, 3443096, 7759508, 3443096, 9763470, 7759508, 3443096, 9763470, 7759508, 9763470, 3443096, 9763470, 7759508, 3443096, 3443096, 9763470, 7759508, 9763470, 7759508, 3443096, 9763470, 7759508, 3443096, 9763470, 7759508, 9763470
MAR04737 | 2-aminoadipate 6-semialdehyde + H2O + NAD+ -> 2 H+ + L-2-aminoadipate + NADH | cytosol | 1.2.1.31 | ALDH7A1 | 2160277
MAR08017 | H2O + lysine + O2 -> 6-amino-2-oxohexanoate + H+ + H2O2 + NH3 | peroxisome | - | - | -
MAR08018 | 6-amino-2-oxohexanoate -> delta1-piperideine-2-carboxylate + H2O | peroxisome | - | - | -
MAR08019 | delta1-piperideine-2-carboxylate + H+ + NADH -> L-pipecolate + NAD+ | peroxisome | - | - | -
MAR08021 | L-pipecolate + O2 -> 1-piperideine-6-carboxylate + H+ + H2O2 | peroxisome | 1.5.3.1, 1.5.3.7 | PIPOX | -
MAR08025 | [protein]-L-lysine + SAM -> H+ + histone-N6-methyl-L-lysine + SAH | nucleus | 2.1.1.43 | (KMT2C and KMT2B) or (KMT2C and KMT2D) or KMT2E or SETD1A or SUV39H1 or DOT1L or EZH2 or EZH1 or NSD2 or KMT5B or ASH1L or KMT2A or KMT5C or SETDB2 or SETD1B or SETDB1 or SETD7 or NSD3 or SUV39H2 or NSD1 or SETMAR or EHMT1 or SETD2 or KMT5A or EHMT2 | -
MAR08026 | histone-N6-methyl-L-lysine + SAM -> [protein]-N6,N6-dimethyl-L-lysine + H+ + SAH | nucleus | 2.1.1.43 | (KMT2C and KMT2B) or (KMT2C and KMT2D) or KMT2E or SETD1A or SUV39H1 or DOT1L or EZH2 or EZH1 or NSD2 or KMT5B or ASH1L or KMT2A or KMT5C or SETDB2 or SETD1B or SETDB1 or SETD7 or NSD3 or SUV39H2 or NSD1 or SETMAR or EHMT1 or SETD2 or KMT5A or EHMT2 | -
MAR08027 | [protein]-N6,N6-dimethyl-L-lysine + SAM -> [protein]-N6,N6,N6-trimethyl-L-lysine + H+ + SAH | nucleus | 2.1.1.43 | (KMT2C and KMT2B) or (KMT2C and KMT2D) or KMT2E or SETD1A or SUV39H1 or DOT1L or EZH2 or EZH1 or NSD2 or KMT5B or ASH1L or KMT2A or KMT5C or SETDB2 or SETD1B or SETDB1 or SETD7 or NSD3 or SUV39H2 or NSD1 or SETMAR or EHMT1 or SETD2 or KMT5A or EHMT2 | -
MAR08029 | [protein]-N6,N6,N6-trimethyl-L-lysine + H2O -> H+ + N6,N6,N6-trimethyl-L-lysine + [protein] | endoplasmic reticulum | 3.4.21.89, 3.4.-.- | SPCS1 and SPCS2 and SPCS3 and SEC11A and SEC11C | -
Hydroxylation of 2-Oxoadipate | 2-oxoadipate + H+ + NADH <-> NAD+ + 2-Hydroxyadipic Acid | cytosol | 1.1.1.172 | - | 21962087
Hydrolysis of Acetyl-Lysine | H2O + Acetyl-L-Lysine <-> acetate + lysine | cytosol | 3.5.1.17 | - | 21962087
MAR06974 | [protein] + lysine -> [protein]-L-lysine + H2O | cytosol | - | - | -
MAR06975 | [protein]-L-lysine + SAM -> [protein]-N6-methyl-L-lysine + H+ + SAH | cytosol | 2.1.1.43 | (KMT2C and KMT2B) or (KMT2C and KMT2D) or KMT2E or SETD1A or SUV39H1 or DOT1L or NSD2 or KMT5B or ASH1L or KMT2A or KMT5C or SETDB2 or SETD1B or SETDB1 or SETD7 or NSD3 or SUV39H2 or NSD1 or SETMAR or EHMT1 or SETD2 or KMT5A or SMYD3 or EHMT2 | -
MAR06976 | [protein]-N6-methyl-L-lysine + SAM -> [protein]-N6,N6-dimethyl-L-lysine + H+ + SAH | cytosol | 2.1.1.43 | (KMT2C and KMT2B) or (KMT2C and KMT2D) or KMT2E or SETD1A or SUV39H1 or DOT1L or NSD2 or KMT5B or ASH1L or KMT2A or KMT5C or SETDB2 or SETD1B or SETDB1 or SETD7 or NSD3 or SUV39H2 or NSD1 or SETMAR or EHMT1 or SETD2 or KMT5A or SMYD3 or EHMT2 | -
MAR06977 | [protein]-N6,N6-dimethyl-L-lysine + SAM -> [protein]-N6,N6,N6-trimethyl-L-lysine + H+ + SAH | cytosol | 2.1.1.43 | (KMT2C and KMT2B) or (KMT2C and KMT2D) or KMT2E or SETD1A or SUV39H1 or DOT1L or NSD2 or KMT5B or ASH1L or KMT2A or KMT5C or SETDB2 or SETD1B or SETDB1 or SETD7 or NSD3 or SUV39H2 or NSD1 or SETMAR or EHMT1 or SETD2 or KMT5A or SMYD3 or EHMT2 | -
MAR06978 | [protein]-N6,N6,N6-trimethyl-L-lysine + H2O -> [protein] + H+ + N6,N6,N6-trimethyl-L-lysine | cytosol | 3.4.21.89, 3.4.-.- | SPCS1 and SPCS2 and SPCS3 and SEC11A and SEC11C | -
Formation of Homocitrulline | carbamoyl-phosphate + lysine <-> H+ + Pi + Homocitrulline | cytosol | 2.1.3.8 | - | 21962087
Acetylation of Lysine | acetyl-CoA + lysine -> CoA + H+ + Acetyl-L-Lysine | mitochondria | - | - | 21962087
MAR04288 | AKG + H+ + lysine + NADPH -> H2O + NADP+ + saccharopine | mitochondria | 1.5.1.8 | AASS | -
MAR04667 | H2O + NAD+ + saccharopine -> 2-aminoadipate 6-semialdehyde + glutamate + H+ + NADH | mitochondria | 1.5.1.9 | AASS or SCCPDH | 235294, 4774398
MAR04739 | 2-aminoadipate 6-semialdehyde + H2O + NAD+ -> 2 H+ + L-2-aminoadipate + NADH | mitochondria | 1.2.1.31 | ALDH7A1 | -
MAR04597 | 2-oxoadipate + glutamate <-> AKG + L-2-aminoadipate | mitochondria | 2.6.1.39 | AADAT | 8087205
MAR04668 | H2O + NADP+ + saccharopine -> 2-aminoadipate 6-semialdehyde + glutamate + H+ + NADPH | mitochondria | 1.5.1.10 | AASS | 2117549

Genes: DLD, OGDH, DLST, AASS, AADAT, DHTKD1, OGDHL, SCCPDH, ALDH7A1, KMT2C, KMT2B, KMT2D, KMT2E, SETD1A, SUV39H1, DOT1L, NSD2, KMT5B, ASH1L, KMT2A, KMT5C, SETDB2, SETD1B, SETDB1, SETD7, NSD3, SUV39H2, NSD1, SETMAR, EHMT1, SETD2, KMT5A, SMYD3, EHMT2, SPCS1, SPCS2, SPCS3, SEC11A, SEC11C, TMLHE, SHMT2, ALDH9A1, BBOX1, PIPOX, EZH2, EZH1

Subsystem: Lysine metabolism